One subsystem of 888060.3 (emmamglass/ProbioticsAndWomensHealth), a genome-scale metabolic model of Centipeda periodontii DSM 2778: 6 reactions and 7 genes.
The model file names no subsystems; reactions are grouped by the subsystem or pathway that their identifiers have in BiGG, VMH, KEGG or MetaCyc, so a group may be only a fragment of its pathway.
Gene identifiers with a prefix, such as lpil:LIP_0154, appear to be sequence matches in KEGG and can belong to other species.

1. 5-Formyltetrahydrofolate Cyclo-Ligase, EC 6.3.3.2
   5-Formyltetrahydrofolate + ATP -> 5-10-Methenyltetrahydrofolate + ADP + Phosphate  (cytosol)
   Genes: lpil:LIP_0154 or selt:BCS37_07115

2. Methenyltetrahydrofolate Cyclohydrolase, EC 3.5.4.9
   H+ + 10-Formyltetrahydrofolate <-> H2O + 5-10-Methenyltetrahydrofolate  (cytosol)
   Genes: selt:BCS37_09560

3. Methylenetetrahydrofolate Dehydrogenase (Nadp+), EC 1.5.1.5
   NADPH + 5-10-Methenyltetrahydrofolate <-> NADP + 5-10-Methylenetetrahydrofolate  (cytosol)
   Genes: selt:BCS37_09560

4. N2-Formyl-N1-(5-phospho-D-ribosyl)glycinamide formyltransferase, EC 2.1.2.2
   2 H+ + Tetrahydrofolate + N-Formyl-GAR <-> H2O + 5-10-Methenyltetrahydrofolate + GAR  (cytosol)
   Genes: selt:BCS37_05445

5. Formate--Tetrahydrofolate Ligase, EC 6.3.4.3
   ATP + Formate + Tetrahydrofolate <-> ADP + Phosphate + 10-Formyltetrahydrofolate  (cytosol)
   Genes: selt:BCS37_09555

6. 10-Formyltetrahydrofolate:L-methionyl-tRNA N-formyltransferase, EC 2.1.2.9
   L-Methionyl-tRNA + 10-Formyltetrahydrofolate <-> N-Formylmethionyl-tRNA + H+ + Tetrahydrofolate  (cytosol)
   Genes: selt:BCS37_04340 or thef:E1B22_08265

Subsystem: One carbon pool by folate